877415.0 (lanl/friendlyNets): Starch and sucrose metabolism
Organism: Erysipelotrichaceae bacterium NK3D112
11 reactions and 13 genes.
The model file names no subsystems; reactions are grouped by the subsystem or pathway that their identifiers have in BiGG, VMH, KEGG or MetaCyc, so a group may be only a fragment of its pathway.

1. maltose glucohydrolase, EC 3.2.1.20
   Maltose + H2O → 2 D-Glucose  (cytosol)
   Genes: MCR4634320.1

2. Amylomaltase (maltotetraose), EC 2.4.1.25, 2.4.1.8, 3.2.1.20
   Maltose + Maltotetraose ⇌ D-Glucose + Maltopentaose  (cytosol)
   Genes: MCR4632895.1 or MCR4634449.1

3. Maltose:phosphate 1-beta-D-glucosyltransferase, EC 2.4.1.8
   Phosphate + Maltose ⇌ beta-D-Glucose 1-phosphate + D-Glucose  (cytosol)
   Genes: MCR4633378.1

4. Amylomaltase (maltopentaose), EC 2.4.1.25, 2.4.1.8, 3.2.1.20
   Maltose + Maltopentaose ⇌ Maltohexaose + D-Glucose  (cytosol)
   Genes: MCR4632895.1 or MCR4634449.1

5. alpha,alpha-Trehalose-6-phosphate phosphoglucohydrolase, EC 3.2.1.122, 3.2.1.93
   Trehalose 6-phosphate + H2O ⇌ D-glucose-6-phosphate + D-Glucose  (cytosol)
   Genes: MCR4633652.1

6. Amylomaltase (maltotriose), EC 2.4.1.25, 2.4.1.8, 3.2.1.20
   Maltose + Amylotriose ⇌ D-Glucose + Maltotetraose  (cytosol)
   Genes: MCR4632895.1 or MCR4634449.1

7. cellobiose:phosphate alpha-D-glucosyltransferase, EC 2.4.1.20
   Phosphate + CELB ⇌ D-Glucose + Glucose-1-phosphate  (cytosol)
   Genes: MCR4633888.1

8. ATP:alpha-D-glucose-1-phosphate adenylyltransferase, EC 2.7.7.27
   ATP + Glucose-1-phosphate → ADPglucose + PPi  (cytosol)
   Genes: MCR4633194.1 and MCR4633193.1

9. sucrose:phosphate alpha-D-glucosyltransferase, EC 2.4.1.7
   Phosphate + Sucrose ⇌ D-Fructose + Glucose-1-phosphate  (cytosol)
   Genes: MCR4634432.1 or MCR4634431.1

10. Maltose alpha-D-glucosylmutase, EC 5.4.99.16
   Maltose ⇌ TRHL  (cytosol)
   Genes: MCR4632839.1

11. cellobiose glucohydrolase, EC 3.2.1.21, 3.2.1.74
   CELB + H2O → 2 D-Glucose  (cytosol)
   Genes: MCR4634514.1 or MCR4634395.1

Genes: MCR4634320.1, MCR4632895.1, MCR4634449.1, MCR4632839.1, MCR4633194.1, MCR4633193.1, MCR4633378.1, MCR4633652.1, MCR4634514.1, MCR4634395.1, MCR4634432.1, MCR4634431.1, MCR4633888.1